Biotin metabolism in Escherichia coli SCI 07
Subsystem of AGORA2 Escherichia coli SCI 07, a genome-scale metabolic model of Escherichia coli SCI 07, version 2.01. It holds 17 reactions and 9 genes.

1. 8-amino-7-oxononanoate synthase (AOXSr), EC 2.3.1.47
   L-alanine + H+ + Pimeloyl-CoA ⇌ 8-Amino-7-oxononanoate + CO2 + CoA  (cytosol)

2. adenosylmethionine-8-amino-7-oxononanoate transaminase (AMAOTr), EC 2.6.1.62
   8-Amino-7-oxononanoate + S-Adenosyl-L-methionine ⇌ S-Adenosyl-4-methylthio-2-oxobutanoate + 7,8-Diaminononanoate  (cytosol)
   Genes: 1144302.3.748.peg

3. dethiobiotin synthase (DBTS), EC 6.3.3.3
   ATP + CO2 + 7,8-Diaminononanoate → ADP + Dethiobiotin + 3 H+ + phosphate  (cytosol)
   Genes: 1144302.3.1512.peg or 1144302.3.752.peg

4. Biotin synthase (BTS4), EC 2.8.1.6
   S-Adenosyl-L-methionine + Dethiobiotin + Sulfur → Biotin + 5-Deoxyadenosine + H+ + L-methionine  (cytosol)
   Genes: 1144302.3.749.peg

5. Biotin sulfoxide reductase (BSORx), EC 1.-.-.-
   d-biotin d-sulfoxide + H+ + NADH → Biotin + H2O + NAD+  (cytosol)
   Genes: OQA_RS05965

6. Biotin sulfoxide reductase (BSORy), EC 1.-.-.-
   d-biotin d-sulfoxide + H+ + NADPH → Biotin + H2O + NADP+  (cytosol)
   Genes: OQA_RS05965

7. biotin-carboxyl-carrier-protein:carbon-dioxide ligase (ADP-forming) (BTNCLi)
   Holocarboxylase (biotin covalent bound to Lys residue of apoC) + ATP + Bicarbonate → ADP + Carboxybiotin-carboxyl-carrier protein + H+ + phosphate  (cytosol)
   Genes: OQA_RS07500 and OQA_RS07495 and unknown gene and OQA_RS03765

8. Malonyl-CoA methyltransferase BioC (MALCOAMT), EC 2.1.1.197
   S-Adenosyl-L-methionine + Malonyl-CoA → S-Adenosyl-L-homocysteine + Malonyl-CoA methyl ester  (cytosol)

9. Malonyl-CoA condensation catalyzed by FabH (MALCOACD)
   H+ + Malonyl-[acyl-carrier protein] + Malonyl-CoA methyl ester → 3-ketoglutaryl-ACP methyl ester + CO2 + CoA  (cytosol)

10. 3-ketoacyl-ACP-reductase (FabG) (3OAACPR1)
   3-ketoglutaryl-ACP methyl ester + H+ + NADPH → 3-hydroxyglutaryl-ACP methyl ester + NADP+  (cytosol)

11. 3-hydroxyacyl-ACP-dehydratase (FabZ) (3HACPR1)
   3-hydroxyglutaryl-ACP methyl ester → Enoylglutaryl-ACP methyl ester + H2O  (cytosol)

12. Enoyl-ACP-reductase (FabI) (EACPR1)
   Enoylglutaryl-ACP methyl ester + H+ + NADPH → Glutaryl-ACP methyl ester + NADP+  (cytosol)

13. Glutaryl-ACP condensation catalyzed by FabB or FabF (GACPCD)
   Glutaryl-ACP methyl ester + H+ + Malonyl-[acyl-carrier protein] → 3-ketopimeloyl-ACP methyl ester + acyl carrier protein + CO2  (cytosol)

14. 3-ketoacyl-ACP-reductase (FabG) (3OAACPR2)
   3-ketopimeloyl-ACP methyl ester + H+ + NADPH → 3-hydroxypimeloyl-ACP methyl ester + NADP+  (cytosol)

15. 3-hydroxyacyl-ACP-dehydratase (FabZ) (3HACPR2)
   3-hydroxypimeloyl-ACP methyl ester → Enoylpimeloyl-ACP methyl ester + H2O  (cytosol)

16. Enoyl-ACP-reductase (FabI) (EACPR2)
   Enoylpimeloyl-ACP methyl ester + H+ + NADPH → NADP+ + Pimeloyl-ACP methyl ester  (cytosol)

17. Cleavage of ester from pimeloyl-ACP methyl ester (BioH) (PMACPME), EC 3.1.1.85
   H2O + Pimeloyl-ACP methyl ester → H+ + methanol + Pimeloyl-ACP  (cytosol)
   Genes: 1144302.3.3432_4.peg

Genes: 1144302.3.748.peg, OQA_RS05965, OQA_RS07500, OQA_RS07495, OQA_RS03765, 1144302.3.749.peg, 1144302.3.1512.peg, 1144302.3.752.peg, 1144302.3.3432_4.peg